Pyruvate metabolism - Escherichia coli clone D i2
KEGG pathway eld00620
Organism: Escherichia coli clone D i2 (Prokaryotes > Bacteria > Enterobacteria > Escherichia)
Projected from a reference pathway through KEGG orthologs, so not all of it need apply to this organism.
Class: Metabolism > Carbohydrate metabolism

Pyruvate oxidation, pyruvate => acetyl-CoA (module M00307, complete in this genome):
Step 1: Pyruvate + Thiamin diphosphate => 2-(alpha-Hydroxyethyl)thiamine diphosphate. Pyruvate + Thiamin diphosphate <=> 2-(alpha-Hydroxyethyl)thiamine diphosphate + CO2 (R00014, EC 1.2.4.1). Catalysed by pyruvate dehydrogenase E1 component: aceE (i02_0130).
Step 2: 2-(alpha-Hydroxyethyl)thiamine diphosphate + Enzyme N6-(lipoyl)lysine <=> [Dihydrolipoyllysine-residue acetyltransferase] S-acetyldihydrolipoyllysine + Thiamin diphosphate (R03270, EC 1.2.4.1). Catalysed by pyruvate dehydrogenase E1 component: aceE.
Step 3: [Dihydrolipoyllysine-residue acetyltransferase] S-acetyldihydrolipoyllysine <=> Acetyl-CoA + Enzyme N6-(dihydrolipoyl)lysine. Acetyl-CoA + Enzyme N6-(dihydrolipoyl)lysine <=> CoA + [Dihydrolipoyllysine-residue acetyltransferase] S-acetyldihydrolipoyllysine (R02569, EC 2.3.1.12). Catalysed by pyruvate dehydrogenase E2 component (dihydrolipoyllysine-residue acetyltransferase): aceF (i02_0131).
Alternative to steps 1-3: Pyruvate => Acetyl-CoA. Pyruvate + CoA + NAD+ <=> Acetyl-CoA + CO2 + NADH + H+ (R00209, EC 1.2.1.104). Catalysed by pyruvate dehydrogenase E1 component: aceE; dihydrolipoyl dehydrogenase: lpdA (i02_0132), i02_4620; pyruvate dehydrogenase E2 component (dihydrolipoyllysine-residue acetyltransferase): aceF. Alternatively: 2 Reduced ferredoxin + Acetyl-CoA + CO2 + 2 H+ <=> 2 Oxidized ferredoxin + Pyruvate + CoA (R01196, EC 1.2.7.1). Catalysed by pyruvate-ferredoxin/flavodoxin oxidoreductase: ydbK (i02_1648). Alternatively: Pyruvate + CoA + Oxidized flavodoxin <=> Acetyl-CoA + CO2 + Reduced flavodoxin (R10866, EC 1.2.8.1). Catalysed by pyruvate-ferredoxin/flavodoxin oxidoreductase: ydbK.
Step 4: Enzyme N6-(dihydrolipoyl)lysine <=> Enzyme N6-(lipoyl)lysine. Enzyme N6-(dihydrolipoyl)lysine + NAD+ <=> Enzyme N6-(lipoyl)lysine + NADH + H+ (R07618, EC 1.8.1.4). Catalysed by dihydrolipoyl dehydrogenase: lpdA, i02_4620.

Phosphate acetyltransferase-acetate kinase pathway, acetyl-CoA => acetate (module M00579, complete in this genome):
Step 1: Acetyl-CoA <=> Acetyl phosphate. Acetyl-CoA + Orthophosphate <=> CoA + Acetyl phosphate (R00230, EC 2.3.1.8). Catalysed by phosphotransacetylase: eutD (i02_2780); phosphate acetyltransferase: pta (i02_2638).
Step 2: Acetyl phosphate <=> Acetate. ATP + Acetate <=> ADP + Acetyl phosphate (R00315, EC 2.7.2.1). Catalysed by acetate kinase: ackA (i02_2637).

CAM (Crassulacean acid metabolism), dark (module M00168, complete in this genome):
Step 1: Phosphoenolpyruvate + CO2 => Oxaloacetate. Orthophosphate + Oxaloacetate <=> H2O + Phosphoenolpyruvate + CO2 (R00345, EC 4.1.1.31). Catalysed by phosphoenolpyruvate carboxylase: ppc (i02_4506).
Step 2: Oxaloacetate <=> (S)-Malate. (S)-Malate + NAD+ <=> Oxaloacetate + NADH + H+ (R00342, EC 1.1.1.37). Catalysed by malate dehydrogenase: mdh (i02_3674).

Further reactions:
(S)-Malate <=> Pyruvate + CO2. (S)-Malate + NADP+ <=> Pyruvate + CO2 + NADPH + H+ (R00216, EC 1.1.1.40). Catalysed by malate dehydrogenase (oxaloacetate-decarboxylating)(NADP+): i02_2785.
Pyruvate <=> Phosphoenolpyruvate. ATP + Pyruvate + H2O <=> AMP + Phosphoenolpyruvate + Orthophosphate (R00199, EC 2.7.9.2). Catalysed by pyruvate, water dikinase: ppsA (i02_1920).
Phosphoenolpyruvate => Pyruvate. ATP + Pyruvate <=> ADP + Phosphoenolpyruvate (R00200, EC 2.7.1.40). Catalysed by pyruvate kinase: pykF (i02_1893), pykA (i02_2084).
Acetyl phosphate => Acetate. Acetyl phosphate + H2O <=> Acetate + Orthophosphate (R00317, EC 3.6.1.7). Catalysed by acylphosphatase: i02_1013.
Acetyl-CoA + Formate <=> Pyruvate. Acetyl-CoA + Formate <=> CoA + Pyruvate (R00212, EC 2.3.1.54). Catalysed by formate C-acetyltransferase: pflB (i02_0952), tdcE (i02_3560).
Acetate <=> Acetyl adenylate. ATP + Acetate <=> Diphosphate + Acetyl adenylate (R00316, EC 6.2.1.1). Catalysed by acetyl-CoA synthetase: acs (i02_4648).
Acetyl adenylate <=> Acetyl-CoA. Acetyl adenylate + CoA <=> AMP + Acetyl-CoA (R00236, EC 6.2.1.1). Catalysed by acetyl-CoA synthetase: acs.
Acetyl-CoA => Acetoacetyl-CoA. 2 Acetyl-CoA <=> CoA + Acetoacetyl-CoA (R00238, EC 2.3.1.9). Catalysed by acetyl-CoA C-acetyltransferase: atoB (i02_2565), yqeF (i02_3160).
Acetyl-CoA => (S)-Malate. (S)-Malate + CoA <=> Acetyl-CoA + H2O + Glyoxylate (R00472, EC 2.3.3.9). Catalysed by malate synthase: glcB (i02_3396), aceB (i02_4561).
(S)-Malate <=> Pyruvate. (S)-Malate + NAD+ <=> Pyruvate + CO2 + NADH + H+ (R00214, EC 1.1.1.38). Catalysed by malate dehydrogenase (oxaloacetate-decarboxylating): sfcA (i02_1735).
Pyruvate => Acetate. Pyruvate + Ubiquinone + H2O <=> Acetate + Ubiquinol + CO2 (R03145, EC 1.2.5.1). Catalysed by pyruvate dehydrogenase (quinone): poxB (i02_0920).
Acetyl-CoA => Malonyl-CoA. ATP + Acetyl-CoA + HCO3- <=> ADP + Orthophosphate + Malonyl-CoA (R00742, EC 6.4.1.2). Catalysed by acetyl-CoA carboxylase, biotin carboxylase subunit: accC (i02_3694); acetyl-CoA carboxylase carboxyl transferase subunit alpha: accA (i02_0205); acetyl-CoA carboxylase carboxyl transferase subunit beta: accD (i02_2658); acetyl-CoA carboxylase biotin carboxyl carrier protein: accB (i02_3693).
Acetyl-CoA <=> Acetate. Acetyl-CoA + Propanoate <=> Acetate + Propanoyl-CoA (R00928, EC 2.8.3.1). Catalysed by propionate CoA-transferase: i02_4609, i02_4802.
Acetyl-CoA => alpha-Isopropylmalate. alpha-Isopropylmalate + CoA <=> Acetyl-CoA + 3-Methyl-2-oxobutanoic acid + H2O (R01213, EC 2.3.3.13). Catalysed by 2-isopropylmalate synthase: leuA (i02_0081).
Pyruvate <=> (R)-Lactate. (R)-Lactate + Quinone <=> Pyruvate + Hydroquinone (R11591, EC 1.1.5.12). Catalysed by D-lactate dehydrogenase (quinone): dld (i02_2464).
(R)-Lactate <=> Pyruvate. (R)-Lactate + NAD+ <=> Pyruvate + NADH + H+ (R00704, EC 1.1.1.28). Catalysed by D-lactate dehydrogenase (quinone): dld; D-lactate dehydrogenase: ldhA (i02_1652).
Oxaloacetate <=> Phosphoenolpyruvate. ATP + Oxaloacetate <=> ADP + Phosphoenolpyruvate + CO2 (R00341, EC 4.1.1.49). Catalysed by phosphoenolpyruvate carboxykinase (ATP): pckA (i02_3847).
Phosphoenolpyruvate => Pyruvate. Nucleoside triphosphate + Pyruvate <=> NDP + Phosphoenolpyruvate (R02320, EC 2.7.1.40). Catalysed by pyruvate kinase: pykF, pykA.
(S)-Malate <=> Fumarate. (S)-Malate <=> Fumarate + H2O (R01082, EC 4.2.1.2). Catalysed by fumarate hydratase D: ydhZ (i02_1891); fumarate hydratase, class I: fumA (i02_1824), fumB (i02_4712); fumarate hydratase, class II: fumC (i02_1823); fumarate hydratase E: yggD (i02_3233).
Fumarate => Succinate. Quinone + Succinate <=> Hydroquinone + Fumarate (R02164, EC 1.3.5.1). Catalysed by succinate dehydrogenase flavoprotein subunit: frdA (i02_4750); succinate dehydrogenase iron-sulfur subunit: frdB (i02_4749); succinate dehydrogenase subunit C: frdC (i02_4748); succinate dehydrogenase subunit D: frdD (i02_4747).
(S)-Malate <=> Oxaloacetate. (S)-Malate + FAD <=> Oxaloacetate + FADH2 (R01257, EC 1.1.5.4). Catalysed by malate dehydrogenase (quinone): yojH (i02_2551).
(S)-Lactate => Pyruvate. (S)-Lactate + 2 Ferricytochrome c <=> Pyruvate + 2 Ferrocytochrome c + 2 H+ (R00196, EC 1.1.2.3). Catalysed by L-lactate dehydrogenase (cytochrome): lldD (i02_4091).
(S)-Lactate <=> Pyruvate. (S)-Lactate + NAD+ <=> Pyruvate + NADH + H+ (R00703, EC 1.1.1.27). Catalysed by L-lactate dehydrogenase: i02_4624.
Ethanol <=> Acetaldehyde. Ethanol + NADP+ <=> Acetaldehyde + NADPH + H+ (R00746, EC 1.1.1.2). Catalysed by alcohol/geraniol dehydrogenase (NADP+): yjgB (i02_4873); alcohol dehydrogenase (NADP+): yahK (i02_0431).
Acetaldehyde <=> Acetyl-CoA. Acetaldehyde + CoA + NAD+ <=> Acetyl-CoA + NADH + H+ (R00228, EC 1.2.1.10). Catalysed by aldehyde dehydrogenase: eutE (i02_2777); acetaldehyde dehydrogenase / alcohol dehydrogenase: adhE (i02_1537).
Acetaldehyde <=> Acetate. Acetaldehyde + NADP+ + H2O <=> Acetate + NADPH + H+ (R00711, EC 1.2.1.-). Catalysed by aldehyde dehydrogenase: aldB (i02_4073).
Ethanol <=> Acetaldehyde. Ethanol + NAD+ <=> Acetaldehyde + NADH + H+ (R00754, EC 1.1.1.1). Catalysed by S-(hydroxymethyl)glutathione dehydrogenase / alcohol dehydrogenase: adhC (i02_0447); alcohol dehydrogenase: eutG (i02_2775); acetaldehyde dehydrogenase / alcohol dehydrogenase: adhE; alcohol dehydrogenase, propanol-preferring: adhP (i02_1734); alcohol dehydrogenase: yiaY (i02_4075).
(R)-S-Lactoylglutathione => (R)-Lactate. (R)-S-Lactoylglutathione + H2O <=> Glutathione + (R)-Lactate (R01736, EC 3.1.2.6). Catalysed by hydroxyacylglutathione hydrolase: gloB (i02_0231), ycbL (i02_0978).
(R)-Lactaldehyde <=> Methylglyoxal. (R)-Lactaldehyde + NAD+ <=> Methylglyoxal + NADH + H+ (R02527, EC 1.1.1.79). Catalysed by glyoxylate/hydroxypyruvate reductase: ycdW (i02_1181).
Methylglyoxal => Pyruvate. Methylglyoxal + NAD+ + H2O <=> Pyruvate + NADH + H+ (R00203, EC 1.2.1.22). Catalysed by lactaldehyde dehydrogenase / glycolaldehyde dehydrogenase: aldA (i02_1666).
(S)-Lactaldehyde => (S)-Lactate. (S)-Lactaldehyde + NAD+ + H2O <=> (S)-Lactate + NADH + H+ (R01446, EC 1.2.1.22). Catalysed by lactaldehyde dehydrogenase / glycolaldehyde dehydrogenase: aldA.
Methylglyoxal => (R)-Lactate. (R)-Lactate <=> Methylglyoxal + H2O (R09796, EC 4.2.1.130). Catalysed by D-lactate dehydratase / protein deglycase: yedU (i02_2198).
(R)-S-Lactoylglutathione <=> Methylglyoxal. (R)-S-Lactoylglutathione <=> Glutathione + Methylglyoxal (R02530, EC 4.4.1.5). Catalysed by lactoylglutathione lyase: gloA (i02_1866).

Other genes on the map:
yiaE (i02_4039): 2-hydroxyacid dehydrogenase [K00090; EC 1.1.1.79, 1.1.1.81, 1.1.1.215]
i02_1459: hypothetical protein [K29029; EC 5.3.2.2]

Compounds on the reference map, across all species:
Pyruvate; Acetyl-CoA; Acetate; Oxaloacetate; Succinate; Formate; Thiamin diphosphate; Phosphoenolpyruvate; Malonyl-CoA; Acetaldehyde; Fumarate; (S)-Malate; (S)-Lactate; Acetyl phosphate; (R)-Lactate; Acetoacetyl-CoA; (S)-Lactaldehyde; Ethanol; Methylglyoxal; (R)-Lactaldehyde; (R)-2-Hydroxybutane-1,2,4-tricarboxylate; (R)-2-Ethylmalate; alpha-Isopropylmalate; Acetylenedicarboxylate; (R)-S-Lactoylglutathione; 2-Hydroxyethylenedicarboxylate; 2-(alpha-Hydroxyethyl)thiamine diphosphate; Acetyl adenylate; 2-Propylmalate; Enzyme N6-(lipoyl)lysine; Enzyme N6-(dihydrolipoyl)lysine; [Dihydrolipoyllysine-residue acetyltransferase] S-acetyldihydrolipoyllysine

Modules complete in this genome:
Phosphate acetyltransferase-acetate kinase pathway, acetyl-CoA => acetate (M00579)
CAM (Crassulacean acid metabolism), dark (M00168)
Pyruvate oxidation, pyruvate => acetyl-CoA (M00307)

Related pathways:
Glycolysis / Gluconeogenesis; Citrate cycle (TCA cycle); Fatty acid biosynthesis; Alanine, aspartate and glutamate metabolism; Glycine, serine and threonine metabolism; Valine, leucine and isoleucine biosynthesis; Lysine biosynthesis; Glyoxylate and dicarboxylate metabolism; Propanoate metabolism; Butanoate metabolism; Nicotinate and nicotinamide metabolism
